# Carbon metabolism - Plantibacter sp. RU18
KEGG pathway plaa01200
Organism: Plantibacter sp. RU18
Derived from the reference map by orthology, which does not show that the pathway is active here.
Only part of this genome's gene assignments is listed here.
Class: Pathway map

Formaldehyde assimilation, ribulose monophosphate pathway (module M00345, complete in this genome)
1) D-Ribulose 5-phosphate + Formaldehyde <=> D-arabino-Hex-3-ulose 6-phosphate (R05338, EC 4.1.2.43). Catalysed by 3-hexulose-6-phosphate synthase: ABMA10_05875.
2) D-arabino-Hex-3-ulose 6-phosphate <=> D-Fructose 6-phosphate. Reaction R05339.
3) D-Fructose 6-phosphate => D-Fructose 1,6-bisphosphate. ATP + D-Fructose 6-phosphate <=> ADP + D-Fructose 1,6-bisphosphate (R00756, EC 2.7.1.11). Catalysed by ATP-dependent phosphofructokinase / diphosphate-dependent phosphofructokinase: pfkA (ABMA10_09770).
4) D-Fructose 1,6-bisphosphate <=> D-Glyceraldehyde 3-phosphate. Reaction R01068.

Pentose phosphate pathway, oxidative phase, glucose-6P => ribulose-5P (module M00006, partly present)
1) beta-D-Glucose 6-phosphate => D-Glucono-1,5-lactone 6-phosphate. Reaction R02736 or R10907.
2) D-Glucono-1,5-lactone 6-phosphate => 6-Phospho-D-gluconate. Reaction R02035.
3) 6-Phospho-D-gluconate => D-Ribulose 5-phosphate. 6-Phospho-D-gluconate + NADP+ <=> D-Ribulose 5-phosphate + CO2 + NADPH + H+ (R01528, EC 1.1.1.44). Catalysed by 6-phosphogluconate dehydrogenase: gnd (ABMA10_00015), gndA (ABMA10_14960). Alternatively: 6-Phospho-D-gluconate + NAD+ <=> D-Ribulose 5-phosphate + CO2 + NADH + H+ (R10221, EC 1.1.1.343). Catalysed by 6-phosphogluconate dehydrogenase: gnd, gndA.

Further reactions
  Succinate <=> Succinyl-CoA. ATP + Succinate + CoA <=> ADP + Orthophosphate + Succinyl-CoA (R00405, EC 6.2.1.5). Catalysed by succinyl-CoA synthetase alpha subunit: sucD (ABMA10_16085); succinyl-CoA synthetase beta subunit: sucC (ABMA10_16090).
  Phosphoenolpyruvate => Pyruvate. ATP + Pyruvate <=> ADP + Phosphoenolpyruvate (R00200, EC 2.7.1.40). Catalysed by pyruvate kinase: pyk (ABMA10_11630).
  Glycine => Ammonia. Glycine + Tetrahydrofolate + NAD+ <=> 5,10-Methylenetetrahydrofolate + Ammonia + CO2 + NADH + H+ (R01221, EC 1.4.1.27). Catalysed by dihydrolipoyl dehydrogenase: lpdA (ABMA10_12145).
  Acetate => Acetyl-CoA. ATP + Acetate + CoA <=> AMP + Diphosphate + Acetyl-CoA (R00235, EC 6.2.1.1). Catalysed by acetyl-CoA synthetase: acs (ABMA10_06245), acs (ABMA10_17305).
  Dihydrolipoylprotein => Lipoylprotein. Dihydrolipoylprotein + NAD+ <=> Lipoylprotein + NADH + H+ (R03815, EC 1.8.1.4). Catalysed by dihydrolipoyl dehydrogenase: lpdA.
  Pyruvate => Acetyl-CoA. Pyruvate + CoA + NAD+ <=> Acetyl-CoA + CO2 + NADH + H+ (R00209, EC 1.2.1.104). Catalysed by dihydrolipoyl dehydrogenase: lpdA.
  2-Oxoglutarate => Succinyl-CoA. 2-Oxoglutarate + CoA + NAD+ <=> Succinyl-CoA + CO2 + NADH + H+ (R08549, EC 1.2.1.105). Catalysed by dihydrolipoyl dehydrogenase: lpdA.
  L-Serine => Ammonia + Pyruvate. L-Serine <=> Pyruvate + Ammonia (R00220, EC 4.3.1.19). Catalysed by threonine dehydratase: ilvA (ABMA10_14750).
  Formaldehyde => Formate. Formaldehyde + NAD+ + H2O <=> Formate + NADH + H+ (R00604, EC 1.2.1.46). Catalysed by glutathione-independent formaldehyde dehydrogenase: fdhA (ABMA10_04490).

Other genes on the map
  prpB (ABMA10_01605): methylisocitrate lyase [K03417; EC 4.1.3.30]

Modules complete in this genome
  Formaldehyde assimilation, ribulose monophosphate pathway (M00345)
